One subsystem of Path2Models BMID000000140348, a genome-scale metabolic model of Rickettsia bellii (strain OSU 85-389): 23 reactions and 27 genes.
The model assigns no subsystems; reactions are grouped by the KEGG pathway of their KEGG reaction, so a group may be only a fragment of its pathway. Arrows are two-way because the pipeline did not curate directions.

- CoA + acetoacetyl-CoA(4-) <=> 2 acetyl-CoA(4-) in the intracellular. Acetyl-CoA:acetyl-CoA C-acetyltransferase (EC 2.3.1.16, 2.3.1.9), encoded by A1I_07215.
- dihydrolipoylprotein + acetyl-CoA(4-) <=> CoA + [Dihydrolipoyllysine-residue acetyltransferase] S-acetyldihydrolipoyllysine in the intracellular. acetyl-CoA:enzyme N6-(dihydrolipoyl)lysine S-acetyltransferase (EC 2.3.1.12), encoded by A1I_06305 or A1I_03305 or A1I_06500 or A1I_06505 or A1I_07480.
- H(+) + [Dihydrolipoyllysine-residue acetyltransferase] S-acetyldihydrolipoyllysine + Thiamine diphosphate <=> 2-Hydroxyethyl-ThPP + Enzyme N6-(lipoyl)lysine in the intracellular. R03270 (EC 1.2.4.1), encoded by A1I_06500 or A1I_06505 or A1I_03305 or A1I_06305 or A1I_07480.
- H(+) + H(+) + pyruvate + Thiamine diphosphate <=> CO(2) + 2-Hydroxyethyl-ThPP in the intracellular. pyruvate:thiamin diphosphate acetaldehydetransferase (decarboxylating) (EC 1.2.4.1, 2.2.1.6, 4.1.1.1), encoded by A1I_06500 or A1I_06505 or A1I_03305 or A1I_06305 or A1I_07480 or MetaCyc_GH75_1233_MONOMER or MetaCyc_GH75_1232_MONOMER.
- CO(2) + pyruvate + NADPH <=> NADP(+) + (S)-malate in the intracellular. (S)-Malate:NADP+ oxidoreductase(oxaloacetate-decarboxylating) (EC 1.1.1.38, 1.1.1.39, 1.1.1.40, 4.1.1.3), encoded by A1I_02555 or MetaCyc_GH75_482_MONOMER.
- H2O + fumarate(2-) <=> (S)-malate in the intracellular. (S)-malate hydro-lyase (fumarate-forming) (EC 4.2.1.2), encoded by A1I_02010 or MetaCyc_GH75_380_MONOMER.
- H(+) + NADH(2-) + oxaloacetate <=> NAD(+) + (S)-malate in the intracellular. (S)-malate:NAD+ oxidoreductase (EC 1.1.1.299, 1.1.1.37, 1.1.1.38), encoded by A1I_04320 or MetaCyc_GH75_813_MONOMER.
- NAD(+) + (S)-malate <=> NADH(2-) + CO(2) + pyruvate in the intracellular. (S)-malate:NAD+ oxidoreductase (decarboxylating) (EC 1.1.1.38, 1.1.1.39, 1.1.1.40, 4.1.1.3), encoded by A1I_02555 or MetaCyc_GH75_482_MONOMER.
- H(+) + CO(2) + reduced ferredoxin + acetyl-CoA(4-) <=> CoA + oxidized ferredoxin + pyruvate in the intracellular. pyruvate:ferredoxin 2-oxidoreductase (CoA-acetylating) (EC 1.2.7.-, 1.2.7.1), encoded by A1I_03305 or A1I_06305 or A1I_06500 or A1I_06505 or A1I_07480.
- pyruvate + ATP + phosphate <=> H(+) + diphosphate(3-) + AMP + phosphoenolpyruvate in the intracellular. ATP:pyruvate,phosphate phosphotransferase (EC 2.7.9.1), encoded by A1I_01250 or MetaCyc_GH75_234_MONOMER.
- pyruvate + ATP <=> H(+) + ADP + phosphoenolpyruvate in the intracellular. ATP:pyruvate 2-O-phosphotransferase (EC 2.7.1.40), encoded by A1I_00785.
- CO(2) + ADP + phosphoenolpyruvate <=> ATP + oxaloacetate in the intracellular. ATP:oxaloacetate carboxy-lyase (transphosphorylating;phosphoenolpyruvate-forming) (EC 4.1.1.49), no gene assigned.
- H(+) + oxaloacetate + NADPH <=> NADP(+) + (S)-malate in the intracellular. (S)-malate:NADP+ oxidoreductase (EC 1.1.1.299, 1.1.1.82), encoded by A1I_04320.
- H2O + acetyl-CoA(4-) + glyoxylate <=> H(+) + CoA + (S)-malate in the intracellular. acetyl-CoA:glyoxylate C-acetyltransferase (thioester-hydrolysing, carboxymethyl-forming) (EC 2.3.3.9, 4.1.3.2), no gene assigned.
- H2O + pyruvate + ATP <=> 2 H(+) + AMP + phosphoenolpyruvate + phosphate in the intracellular. ATP:pyruvate,water phosphotransferase (EC 2.7.9.2), encoded by MetaCyc_GH75_234_MONOMER.
- acetyl phosphate(2-) + phosphate <=> diphosphate(3-) + acetate in the intracellular. diphosphate:acetate phosphotransferase (EC 2.7.2.12), encoded by A1I_01125.
- acetyl phosphate(2-) + ADP <=> acetate + ATP in the intracellular. ATP:acetate phosphotransferase (EC 2.7.2.1, 2.7.2.15), encoded by A1I_01125 or MetaCyc_GH75_211_MONOMER.
- CoA + pyruvate <=> acetyl-CoA(4-) + formate in the intracellular. Acetyl-CoA:formate C-acetyltransferase (EC 1.97.1.4, 2.3.1.54), encoded by A1I_03305 or A1I_06305 or A1I_06500 or A1I_06505 or A1I_07480.
- CoA + acetyl phosphate(2-) <=> acetyl-CoA(4-) + phosphate in the intracellular. acetyl-CoA:phosphate acetyltransferase (EC 2.3.1.8), encoded by A1I_01120 or MetaCyc_GH75_210_MONOMER.
- H(+) + NADH(2-) + acetyl-CoA(4-) <=> CoA + acetaldehyde + NAD(+) in the intracellular. acetaldehyde:NAD+ oxidoreductase (CoA-acetylating) (EC 1.2.1.10), no gene assigned.
- H(+) + NADH(2-) + Enzyme N6-(lipoyl)lysine <=> dihydrolipoylprotein + NAD(+) in the intracellular. enzyme N6-(dihydrolipoyl)lysine:NAD+ oxidoreductase (EC 1.8.1.4), encoded by A1I_03305 or A1I_07480 or A1I_01830 or A1I_01835 or A1I_06305 or A1I_06500 or A1I_06505.
- H(+) + NADH(2-) + pyruvate <=> (R)-lactate + NAD(+) in the intracellular. (R)-Lactate:NAD+ oxidoreductase (EC 1.1.1.28), no gene assigned.
- succinate(2-) + Ubiquinone <=> Ubiquinol + fumarate(2-) in the intracellular. Succinate:ubiquinone oxidoreductase (EC 1.3.5.1), encoded by A1I_01440 or A1I_01445 or A1I_01460 or A1I_07725.

Subsystem: Pyruvate metabolism